. (ModelSEED/MicrobiomeNotebooks): Reactions with no subsystem (part 2 of 2)
Organism: Blautia hydrogenotrophica DSM 10507
250 reactions and 216 genes.

124. murein D,D-endopeptidase (murein4px4p) (periplasm) (rxn08895_c0)
   H2O + two disacharide linked murein units, tetrapeptide corsslinked tetrapeptide (A2pm->D-ala) (middle of chain) ⇌ two linked disacharide tetrapeptide murein units (uncrosslinked, middle of chain)  (cytosol)
   Genes: CIHHOC_00235 or CIHHOC_02580 or CIHHOC_05275 or CIHHOC_06420 or CIHHOC_08165 or CIHHOC_08780 or CIHHOC_08810 or CIHHOC_13375 or CIHHOC_13380 or CIHHOC_14745 or CIHHOC_16370

125. 7-methyl-3-oxo-octanoyl-ACP:NADP+ oxidoreductase (rxn05389_c0), EC 1.1.1.0
   NADPH + H+ + 7-methyl-3-oxo-octanoyl-ACP ⇌ NADP + 7-methyl-3-hydroxy-octanoyl-ACP  (cytosol)
   Genes: CIHHOC_10480

126. 7-methyl-3-hydroxy-octanoyl-ACP hydro-lyase (rxn05390_c0), EC 4.2.1.0
   7-methyl-3-hydroxy-octanoyl-ACP ⇌ H2O + 7-methyl-trans-oct-2-enoyl-ACP  (cytosol)
   Genes: CIHHOC_10465

127. aldehyde dehydrogenase (aminoacetaldehyde, NAD) (rxn05735_c0)
   H2O + NAD + Aminoacetaldehyde → NADH + Glycine + 2 H+  (cytosol)
   Genes: CIHHOC_05495 or CIHHOC_15690

128. Acetyl-CoA:maltose O-acetyltransferase (rxn01133_c0), EC 2.3.1.79
   Acetyl-CoA + Maltose → CoA + Acetyl-maltose  (cytosol)
   Genes: CIHHOC_04115

129. aminopeptidase (rxn12643_c0), EC 3.4.13.18
   H2O + Ala-Leu → L-Alanine + L-Leucine  (cytosol)
   Genes: CIHHOC_12300

130. isotetradecanoyl-lipoteichoic acid synthesis (n=24), linked, unsubstituted (rxn10294_c0), EC 2.7.8.12
   24 CDPglycerol + Diglucosyl-1,2 diisotetradecanoylglycerol ⇌ 24 CMP + 24 H+ + Isotetradecanoyllipoteichoic acid (n=24), linked, unsubstituted  (cytosol)
   Genes: CIHHOC_00740 or CIHHOC_00765 or CIHHOC_07495

131. Teichoic acid (glucose substituted) export (rxn10195_c0), EC 3.6.3.40
   Prenol-45n teichoic acid-glucose substituted + Peptidoglycan polymer (n-1 subunits) ⇌ H+ + Undecaprenylphosphate + glycerol teichoic acid (n=45), linked, glucose substituted  (cytosol)
   Genes: CIHHOC_13415 and CIHHOC_13420

132. Teichoic acid (unsubstituted) export (rxn10194_c0), EC 3.6.3.40
   Prenol-45n teichoic acid + Peptidoglycan polymer (n-1 subunits) ⇌ H+ + Undecaprenylphosphate + glycerol teichoic acid (n=45), linked, unsubstituted  (cytosol)
   Genes: CIHHOC_13415 and CIHHOC_13420

133. Teichoic acid (D-alanine substituted) export (rxn10196_c0), EC 3.6.3.40
   Prenol-45n teichoic acid-alanine substituted + Peptidoglycan polymer (n-1 subunits) ⇌ H+ + Undecaprenylphosphate + glycerol teichoic acid (n=45), linked, D-ala substituted  (cytosol)
   Genes: CIHHOC_13415 and CIHHOC_13420

134. 14-methyl-3-oxo-pentadecanoyl-ACP:NADP+ oxidoreductase (rxn05430_c0), EC 1.1.1.0
   NADPH + H+ + 14-methyl-3-oxo-pentadecanoyl-ACP ⇌ NADP + 14-methyl-3-hydroxy-pentadecanoyl-ACP  (cytosol)
   Genes: CIHHOC_10480

135. polyphosphate kinase (rxn09176_c0), EC 2.7.4.1
   ATP + Phosphate ⇌ ADP + PPi  (cytosol)
   Genes: CIHHOC_06670

136. dTDP-6-deoxy-L-mannose:NADP+ 4-oxidoreductase (rxn03269_c0), EC 1.1.1.133
   NADP + GDP-L-rhamnose ⇌ NADPH + H+ + GDP-4-oxo-L-rhamnose  (cytosol)
   Genes: CIHHOC_13390

137. 6-methyl-3-oxo-octanoyl-ACP:NADP+ oxidoreductase (rxn05364_c0), EC 1.1.1.0
   NADPH + H+ + 6-methyl-3-oxo-octanoyl-ACP ⇌ NADP + 6-methyl-3-hydroxy-octanoyl-ACP  (cytosol)
   Genes: CIHHOC_10480

138. N-Acetyl-D-glucosamine(anhydrous)N-Acetylmuramyl-tripeptide amidase (rxn08073_c0)
   H2O + N-Acetyl-D-glucosamine(anhydrous)N-Acetylmuramyl-tripeptide ⇌ L-alanine-D-glutamate-meso-2,6-diaminoheptanedioate + N-Acetyl-D-glucosamine(anhydrous)N-Acetylmuramic acid  (cytosol)
   Genes: CIHHOC_00905 or CIHHOC_03255 or CIHHOC_03275 or CIHHOC_03830 or CIHHOC_05870

139. anhydrous-N-Acetylmuramyl-tripeptide amidase (rxn08123_c0)
   H2O + 1,6-anhydrous-N-Acetylmuramyl-tripeptide ⇌ L-alanine-D-glutamate-meso-2,6-diaminoheptanedioate + 1,6-anhydrous-N-Acetylmuramate  (cytosol)
   Genes: CIHHOC_00905 or CIHHOC_03255 or CIHHOC_03275 or CIHHOC_03830 or CIHHOC_05870

140. anhydrous-N-Acetylmuramyl-tetrapeptide amidase (rxn08124_c0)
   H2O + 1,6-anhydrous-N-Acetylmuramyl-tetrapeptide ⇌ L-alanine-D-glutamate-meso-2,6-diaminoheptanedioate-D-alanine + 1,6-anhydrous-N-Acetylmuramate  (cytosol)
   Genes: CIHHOC_00905 or CIHHOC_03255 or CIHHOC_03275 or CIHHOC_03830 or CIHHOC_05870

141. N-Acetyl-D-glucosamine(anhydrous)N-Acetylmuramyl-tetrapeptide amidase (rxn08076_c0)
   H2O + N-Acetyl-D-glucosamine(anhydrous)N-Acetylmuramyl-tetrapeptide ⇌ L-alanine-D-glutamate-meso-2,6-diaminoheptanedioate-D-alanine + N-Acetyl-D-glucosamine(anhydrous)N-Acetylmuramic acid  (cytosol)
   Genes: CIHHOC_00905 or CIHHOC_03255 or CIHHOC_03275 or CIHHOC_03830 or CIHHOC_05870

142. 12-methyl-3-oxo-tetra-decanoyl-ACP:NADP+ oxidoreductase (rxn05376_c0), EC 1.1.1.0
   NADPH + H+ + 12-methyl-3-oxo-tetra-decanoyl-ACP ⇌ NADP + 12-methyl-3-hydroxy-tetra-decanoyl-ACP  (cytosol)
   Genes: CIHHOC_10480

143. isohexadecanoyl-Diacylglycerol kinase (rxn10258_c0), EC 2.7.1.107
   ATP + 1,2-Diisohexadecanoyl-sn-glycerol → ADP + 1,2-diisohexadecanoyl-sn-glycerol 3-phosphate  (cytosol)
   Genes: CIHHOC_06435 or CIHHOC_12250

144. isohexadecanoyl-phosphatidate cytidylyltransferase (rxn10225_c0), EC 2.7.7.41
   CTP + 1,2-diisohexadecanoyl-sn-glycerol 3-phosphate → PPi + H+ + CDP-1,2-diisohexadecanoylglycerol  (cytosol)
   Genes: CIHHOC_11090

145. Lysophospholipase L2 (2-acylglycerophosphoglycerol, n-C14:1) (rxn08847_c0), EC 3.1.1.5
   H2O + 2-Acyl-sn-glycero-3-phosphoglycerol tetradec-7-enoyl → H+ + Glycerophosphoglycerol + tetradecenoate  (cytosol)
   Genes: CIHHOC_11490

146. diacylglycerol kinase (n-C18:0) (rxn08299_c0), EC 2.7.1.107
   ATP + 1,2-Diacyl-sn-glycerol dioctadecanoyl → ADP + 1,2-dioctadecanoyl-sn-glycerol 3-phosphate  (cytosol)
   Genes: CIHHOC_06435 or CIHHOC_12250

147. CDP-diacylglycerol synthetase (n-C18:0) (rxn08311_c0), EC 2.7.7.41
   CTP + 1,2-dioctadecanoyl-sn-glycerol 3-phosphate → PPi + H+ + CDP-1,2-dioctadecanoylglycerol  (cytosol)
   Genes: CIHHOC_11090

148. 14-methyl-3-oxo-hexa-decanoyl-ACP:NADP+ oxidoreductase (rxn05380_c0), EC 1.1.1.0
   NADPH + H+ + 14-methyl-3-oxo-hexa-decanoyl-ACP ⇌ NADP + 14-methyl-3-hydroxy-hexa-decanoyl-ACP  (cytosol)
   Genes: CIHHOC_10480

149. 14-methyl-3-hydroxy-hexa-decanoyl-ACP hydro-lyase (rxn05381_c0), EC 4.2.1.0
   14-methyl-3-hydroxy-hexa-decanoyl-ACP ⇌ H2O + 14-methyl-trans-hexa-dec-2-enoyl-ACP  (cytosol)
   Genes: CIHHOC_10465

150. Adenosine 3',5'-bisphosphate 3'-phosphohydrolase (rxn00137_c0), EC 3.1.3.7
   H2O + Adenosine 3-5-bisphosphate → Phosphate + AMP  (cytosol)
   Genes: CIHHOC_06800

151. 1-Deoxy-D-xylulose kinase (rxn08380_c0), EC 2.7.1.-
   ATP + 1-Deoxy-D-xylulose → ADP + H+ + 1-deoxy-D-xylulose5-phosphate  (cytosol)
   Genes: CIHHOC_01445 or CIHHOC_02375 or CIHHOC_04920 or CIHHOC_13990 or CIHHOC_14245 or CIHHOC_14990 or CIHHOC_15290 or CIHHOC_16125

152. Maltodextrin glucosidase (dextrin) (rxn09989_c0)
   5 H2O + Dextrin → 6 D-Glucose  (cytosol)
   Genes: CIHHOC_04800 or CIHHOC_11415

153. 3-Phospho-D-glyceroyl phosphate phosphohydrolase (rxn01103_c0), EC 3.6.1.7
   H2O + 1,3-Bisphospho-D-glycerate → Phosphate + H+ + 3-Phosphoglycerate  (cytosol)
   Genes: CIHHOC_05630

154. 11-methyl-3-oxo-dodecanoyl-ACP:NADP+ oxidoreductase (rxn05397_c0), EC 1.1.1.0
   NADPH + H+ + 11-methyl-3-oxo-dodecanoyl-ACP ⇌ NADP + 11-methyl-3-hydroxy-dodecanoyl-ACP  (cytosol)
   Genes: CIHHOC_10480

155. 11-methyl-3-hydroxy-dodecanoyl-ACP hydro-lyase (rxn05398_c0), EC 4.2.1.0
   11-methyl-3-hydroxy-dodecanoyl-ACP ⇌ H2O + 11-methyl-trans-dodec-2-enoyl-ACP  (cytosol)
   Genes: CIHHOC_10465

156. 15-methyl-3-oxo-hexa-decanoyl-ACP:NADP+ oxidoreductase (rxn05405_c0), EC 1.1.1.0
   NADPH + H+ + 15-methyl-3-oxo-hexa-decanoyl-ACP ⇌ NADP + 15-methyl-3-hydroxy-hexa-decanoyl-ACP  (cytosol)
   Genes: CIHHOC_10480

157. 15-methyl-3-hydroxy-hexa-decanoyl-ACP hydro-lyase (rxn05406_c0), EC 4.2.1.0
   15-methyl-3-hydroxy-hexa-decanoyl-ACP ⇌ H2O + 15-methyl-trans-hexa-dec-2-enoyl-ACP  (cytosol)
   Genes: CIHHOC_10465

158. ATP:D-fructose 6-phosphotransferase (rxn00547_c0), EC 2.7.1.1, 2.7.1.4
   ATP + D-Fructose → ADP + H+ + D-fructose-6-phosphate  (cytosol)
   Genes: CIHHOC_04635

159. D-glucose-6-phosphate aldose-ketose-isomerase (rxn00558_c0), EC 5.3.1.9
   D-glucose-6-phosphate ⇌ D-fructose-6-phosphate  (cytosol)
   Genes: CIHHOC_01575

160. Arbutin 6-phosphate glucohydrolase (rxn08025_c0), EC 3.2.1.86
   H2O + Arbutin-6P ⇌ D-glucose-6-phosphate + Quinol  (cytosol)
   Genes: CIHHOC_15465

161. 1-octadec-7-enoyl-sn-glycerol 3-phosphate O-acyltransferase (n-C18:1) (rxn08089_c0), EC 2.3.1.51
   H+ + Octadecenoyl-ACP + 1-octadec-11-enoyl-sn-glycerol 3-phosphate → ACP + 1,2-dioctadec-11-enoyl-sn-glycerol 3-phosphate  (cytosol)
   Genes: CIHHOC_00135 or CIHHOC_16290

162. 6-phospho-beta-glucosidase (rxn09992_c0)
   H2O + Salicin-6P → D-glucose-6-phosphate + Saligenin  (cytosol)
   Genes: CIHHOC_15465

163. isoheptadecanoyl-Diacylglycerol kinase (rxn10253_c0), EC 2.7.1.107
   ATP + 1,2-Diisoheptadecanoyl-sn-glycerol ⇌ ADP + 1,2-diisoheptadecanoyl-sn-glycerol 3-phosphate  (cytosol)
   Genes: CIHHOC_06435 or CIHHOC_12250

164. isoheptadecanoyl-phosphatidate cytidylyltransferase (rxn10220_c0), EC 2.7.7.41
   CTP + 1,2-diisoheptadecanoyl-sn-glycerol 3-phosphate → PPi + H+ + CDP-1,2-diisoheptadecanoylglycerol  (cytosol)
   Genes: CIHHOC_11090

165. 3-hydroxyacyl-[acyl-carrier-protein] dehydratase (n-C18:0) (rxn07979_c0), EC 4.2.1.61
   R-3-Hydroxyoctadecanoyl-acyl-carrierprotein- ⇌ H2O + trans-octadec-2-enoyl-[acyl-carrier protein]  (cytosol)
   Genes: CIHHOC_10465

166. teichuronic acid (n=45), unlinked, GalNAc-GlcA repeated (rxn09996_c0)
   45 UDPglucuronate + 45 UDP-N-acetyl-D-galactosamine ⇌ 45 UDP + 45 UMP + teichuronic acid (GlcA + GalNac, 45 repeating unit)  (cytosol)
   Genes: CIHHOC_06100 or CIHHOC_06160

167. 2-Acetolactate methylmutase (rxn02187_c0), EC 5.4.99.3
   ALCTT ⇌ 2-Oxo-3-hydroxyisovalerate  (cytosol)
   Genes: CIHHOC_10925

168. 3-Oxooctodecanoyl-ACP:malonyl-[acyl-carrier-protein] C-acyltransferase (decarboxylating) (rxn05460_c0), EC 2.3.1.0
   hexadecanoyl-acp + Malonyl-acyl-carrierprotein- → CO2 + ACP + 3-Oxooctodecanoyl-ACP  (cytosol)
   Genes: CIHHOC_10475

169. 3-Hydroxyoctodecanoyl-ACP:NADP+ oxidoreductase (rxn05461_c0), EC 1.1.1.0
   NADPH + H+ + 3-Oxooctodecanoyl-ACP ⇌ NADP + 3-Hydroxyoctodecanoyl-ACP  (cytosol)
   Genes: CIHHOC_10480 or CIHHOC_10480

170. trans-Octodec-2-enoyl-ACP hydro-lyase (rxn05462_c0), EC 4.2.1.0
   3-Hydroxyoctodecanoyl-ACP ⇌ H2O + trans-Octodec-2-enoyl-ACP  (cytosol)
   Genes: CIHHOC_10465

171. L-Lactate dehydrogenase (menaquinone) (rxn08793_c0), EC 1.1.2.3
   L-Lactate + Menaquinone 8 → Pyruvate + Menaquinol 8  (cytosol)
   Genes: CIHHOC_11625

172. anteisopentadecanoyl-Diacylglycerol kinase (rxn10257_c0), EC 2.7.1.107
   ATP + 1,2-Dianteisopentadecanoyl-sn-glycerol ⇌ ADP + 1,2-dianteisopentadecanoyl-sn-glycerol 3-phosphate  (cytosol)
   Genes: CIHHOC_06435 or CIHHOC_12250

173. anteisopentadecanoyl-phosphatidate cytidylyltransferase (rxn10224_c0), EC 2.7.7.41
   CTP + 1,2-dianteisopentadecanoyl-sn-glycerol 3-phosphate → PPi + H+ + CDP-1,2-dianteisopentadecanoylglycerol  (cytosol)
   Genes: CIHHOC_11090

174. anteisopentadecanoyl-lipoteichoic acid synthesis (n=24), linked, unsubstituted (rxn10296_c0), EC 2.7.8.12
   24 CDPglycerol + Diglucosyl-1,2 dianteisopentadecanoylglycerol ⇌ 24 CMP + 24 H+ + Anteisopentadecanoyllipoteichoic acid (n=24), linked, unsubstituted  (cytosol)
   Genes: CIHHOC_00740 or CIHHOC_00765 or CIHHOC_07495

175. 9-methyl-3-oxo-decanoyl-ACP:NADP+ oxidoreductase (rxn05393_c0), EC 1.1.1.0
   NADPH + H+ + 9-methyl-3-oxo-decanoyl-ACP ⇌ NADP + 9-methyl-3-hydroxy-decanoyl-ACP  (cytosol)
   Genes: CIHHOC_10480

176. anteisoheptadecanoyl-lipoteichoic acid synthesis (n=24), linked, unsubstituted (rxn10293_c0), EC 2.7.8.12
   24 CDPglycerol + Diglucosyl-1,2 dianteisoheptadecanoylglycerol ⇌ 24 CMP + 24 H+ + Anteisoheptadecanoyllipoteichoic acid (n=24), linked, unsubstituted  (cytosol)
   Genes: CIHHOC_00740 or CIHHOC_00765 or CIHHOC_07495

177. DNA synthesis (rxn05294_c0)
   0.516638 dATP + 0.516638 dCTP + 0.516638 dGTP + 0.516638 TTP → DNA + 2.06655 PPi  (cytosol)
   Genes: (CIHHOC_10115 or CIHHOC_11040) and (CIHHOC_01695 or CIHHOC_03720 or CIHHOC_10125) and CIHHOC_00090 and CIHHOC_00005 and CIHHOC_11590 and CIHHOC_00115 and (CIHHOC_00490 or CIHHOC_14665) and CIHHOC_00110 and CIHHOC_07520 and CIHHOC_06465 and CIHHOC_08795 and CIHHOC_04025 and CIHHOC_02035 and CIHHOC_08800 and (CIHHOC_00260 or CIHHOC_02615) and CIHHOC_13275 and CIHHOC_14545 and (CIHHOC_10115 or CIHHOC_11040) and CIHHOC_00010

178. Lysophospholipase L2 (2-acylglycerophosphoethanolamine, n-C14:1) (rxn08840_c0), EC 3.1.1.5
   H2O + 2-Acyl-sn-glycero-3-phosphoethanolamine tetradec-7-enoyl → H+ + Glycerophosphoethanolamine + tetradecenoate  (cytosol)
   Genes: CIHHOC_11490

179. PPTT (rxn03892_c0), EC 2.5.1.-, 2.5.1.33
   Isopentenyldiphosphate + pendp → PPi + H+ + all-trans-Hexaprenyl diphosphate  (cytosol)
   Genes: CIHHOC_08575

180. trans-hexaprenyltranstransferase (rxn03891_c0), EC 2.5.1.-, 2.5.1.30
   Isopentenyldiphosphate + all-trans-Hexaprenyl diphosphate → PPi + H+ + all-trans-Heptaprenyl diphosphate  (cytosol)
   Genes: CIHHOC_08575

181. isopentadecanoyl-lipoteichoic acid synthesis (n=24), linked, unsubstituted (rxn10295_c0), EC 2.7.8.12
   24 CDPglycerol + Diglucosyl-1,2 diisopentadecanoylglycerol ⇌ 24 CMP + 24 H+ + Isopentadecanoyllipoteichoic acid (n=24), linked, unsubstituted  (cytosol)
   Genes: CIHHOC_00740 or CIHHOC_00765 or CIHHOC_07495

182. Lysophospholipase L1 (2-acylglycerophosphoethanolamine, n-C18:0) (periplasm) (rxn08808_c0), EC 3.1.1.5
   H2O + H+ + L-2-Lysophosphatidylethanolamine → Glycerophosphoethanolamine + ocdca  (cytosol)
   Genes: CIHHOC_11490

183. Dihydrolipoamide:NAD+ oxidoreductase (rxn01241_c0), EC 1.8.1.4
   NAD + Dihydrolipoamide ⇌ NADH + H+ + Lipoamide  (cytosol)
   Genes: CIHHOC_03645 or CIHHOC_09090

184. Lysophospholipase L2 (2-acylglycerophosphotidate, n-C14:1) (rxn08819_c0), EC 3.1.1.5
   H2O + 2-tetradec-7-enoyl-sn-glycerol 3-phosphate → 2 H+ + Glycerol-3-phosphate + tetradecenoate  (cytosol)
   Genes: CIHHOC_11490

185. murein D,D-endopeptidase (murein4px4px4p) (periplasm) (rxn08898_c0)
   H2O + three disacharide linked murein units (tetrapeptide crosslinked tetrapeptide (A2pm->D-ala) & tetrapeptide corsslinked tetrapeptide (A2pm->D-ala)) (middle of chain) ⇌ three disacharide linked murein units (tetrapeptide crosslinked tetrapeptide (A2pm->D-ala), one uncrosslinked tetrapaptide) (middle of chain)  (cytosol)
   Genes: CIHHOC_00235 or CIHHOC_02580 or CIHHOC_05275 or CIHHOC_06420 or CIHHOC_08165 or CIHHOC_08780 or CIHHOC_08810 or CIHHOC_13375 or CIHHOC_13380 or CIHHOC_14745 or CIHHOC_16370

186. diacylglycerol kinase (n-C12:0) (rxn08294_c0), EC 2.7.1.107
   ATP + 1,2-Diacyl-sn-glycerol didodecanoyl → ADP + 1,2-didodecanoyl-sn-glycerol 3-phosphate  (cytosol)
   Genes: CIHHOC_06435 or CIHHOC_12250

187. CDP-diacylglycerol synthetase (n-C12:0) (rxn08306_c0), EC 2.7.7.41
   CTP + 1,2-didodecanoyl-sn-glycerol 3-phosphate → PPi + H+ + CDP-1,2-didodecanoylglycerol  (cytosol)
   Genes: CIHHOC_11090

188. 6-methyl-3-oxo-heptanoyl-ACP:NADP+ oxidoreductase (rxn05414_c0), EC 1.1.1.0
   NADPH + H+ + 6-methyl-3-oxo-heptanoyl-ACP ⇌ NADP + 6-methyl-3-hydroxy-heptanoyl-ACP  (cytosol)
   Genes: CIHHOC_10480

189. 6-phospho-beta-D-glucosyl-(1->4)-D-glucose 6-phosphoglucohydrolase (rxn00608_c0), EC 3.2.1.86
   H2O + cellobiose 6-phoshate → D-Glucose + D-glucose-6-phosphate  (cytosol)
   Genes: CIHHOC_15465

190. myristoyl-lipoteichoic acid synthesis (n=24), linked, unsubstituted (rxn10290_c0), EC 2.7.8.12
   24 CDPglycerol + Diglucosyl-1,2 dimyristoylglycerol ⇌ 24 CMP + 24 H+ + Myristoyllipoteichoic acid (n=24), linked, unsubstituted  (cytosol)
   Genes: CIHHOC_00740 or CIHHOC_00765 or CIHHOC_07495

191. Undecaprenyl-diphospho-N-acetylmuramoyl-(N-acetylglucosamine)- (rxn03409_c0), EC 6.3.1.2
   ATP + NH3 + Undecaprenyl-diphospho-N-acetylmuramoyl--N-acetylglucosamine-L-ala-D-glu-meso-2-6-diaminopimeloyl-D-ala-D-ala → ADP + Phosphate + H+ + Undecaprenyl-diphospho-N-acetylmuramoyl-(N-acetylglucosamine)-L-alanyl-D-glutaminyl-meso-2,6-diaminopimeloyl-D-alanyl-D-alanine  (cytosol)
   Genes: CIHHOC_09485

192. Peptidoglycan subunit synthesis (rxn10199_c0)
   Undecaprenyl-diphospho-N-acetylmuramoyl--N-acetylglucosamine-L-ala-D-glu-meso-2-6-diaminopimeloyl-D-ala-D-ala + Peptidoglycan polymer (n-1 subunits) ⇌ Bactoprenyl diphosphate + Peptidoglycan polymer (n subunits)  (cytosol)
   Genes: CIHHOC_03355

193. CDP-glycerol:poly(glycerophosphate) glycerophosphotransferase (rxn10192_c0), EC 2.7.8.12
   45 CDPglycerol + N-Acetyl-beta-D-mannosaminyl-1,4-N-acetyl-D- glucosaminyldiphosphoundecaprenol ⇌ 45 CMP + 45 H+ + Prenol-45n teichoic acid  (cytosol)
   Genes: (CIHHOC_00740 or CIHHOC_00765 or CIHHOC_07495) and (CIHHOC_07490 or CIHHOC_07495)

194. mRNA synthesis (rxn05295_c0)
   0.400316 CTP + 0.645033 GTP + 0.432248 UTP + 0.524271 ATP → mRNA + 2.00187 PPi  (cytosol)
   Genes: CIHHOC_06775 and CIHHOC_15070 and (CIHHOC_11035 or CIHHOC_15970) and (CIHHOC_05435 or CIHHOC_07515) and CIHHOC_16590 and (CIHHOC_00835 or CIHHOC_00840) and CIHHOC_05980 and CIHHOC_12260

195. 3-hydroxyacyl-[acyl-carrier-protein] dehydratase (n-C14:1) (rxn07977_c0), EC 4.2.1.61
   (R)-3-hydroxy-cis-myristol-7-eoyl-[acyl-carrier protein] ⇌ H2O + trans-3-cis-7-myristoleoyl-[acyl-carrier protein]  (cytosol)
   Genes: CIHHOC_10465

196. 8-methyl-3-oxo-decanoyl-ACP:NADP+ oxidoreductase (rxn05368_c0), EC 1.1.1.0
   NADPH + H+ + 8-methyl-3-oxo-decanoyl-ACP ⇌ NADP + 8-methyl-3-hydroxy-decanoyl-ACP  (cytosol)
   Genes: CIHHOC_10480

197. palmitoyl-lipoteichoic acid synthesis (n=24), linked, unsubstituted (rxn10289_c0), EC 2.7.8.12
   24 CDPglycerol + Diglucosyl-1,2 dipalmitoylglycerol ⇌ 24 CMP + 24 H+ + Palmitoyllipoteichoic acid (n=24), linked, unsubstituted  (cytosol)
   Genes: CIHHOC_00740 or CIHHOC_00765 or CIHHOC_07495

198. 4-methyl-3-oxo-hexanoyl-ACP:NADP+ oxidoreductase (rxn05360_c0), EC 1.1.1.0
   NADPH + H+ + 4-methyl-3-oxo-hexanoyl-ACP ⇌ NADP + 4-methyl-3-hydroxy-hexanoyl-ACP  (cytosol)
   Genes: CIHHOC_10480

199. 4-methyl-3-hydroxy-hexanoyl-ACP hydro-lyase (rxn05361_c0), EC 4.2.1.0
   4-methyl-3-hydroxy-hexanoyl-ACP ⇌ H2O + 4-methyl-trans-hex-2-enoyl-ACP  (cytosol)
   Genes: CIHHOC_10465

200. 4-amino-2-methyl-5-phosphomethylpyrimidine synthetase (rxn08131_c0)
   H2O + NAD + AIR ⇌ NADH + 2 Formate + 4 H+ + 4-Amino-5-phosphomethyl-2-methylpyrimidine  (cytosol)
   Genes: CIHHOC_05610

201. Cobalt-precorrin-2 C(20)-methyltransferase (rxn04046_c0), EC 2.1.1.151
   S-Adenosyl-L-methionine + 2 H+ + Cobalt-precorrin 2 ⇌ S-Adenosyl-homocysteine + Cobalt-precorrin 3  (cytosol)
   Genes: CIHHOC_07185

202. isotetradecanoyl-Diacylglycerol kinase (rxn10255_c0), EC 2.7.1.107
   ATP + 1,2-Diisotetradecanoyl-sn-glycerol ⇌ ADP + 1,2-diisotetradecanoyl-sn-glycerol 3-phosphate  (cytosol)
   Genes: CIHHOC_06435 or CIHHOC_12250

203. isotetradecanoyl-phosphatidate cytidylyltransferase (rxn10222_c0), EC 2.7.7.41
   CTP + 1,2-diisotetradecanoyl-sn-glycerol 3-phosphate → PPi + H+ + CDP-1,2-diisotetradecanoylglycerol  (cytosol)
   Genes: CIHHOC_11090

204. 10-methyl-3-oxo-dodecanoyl-ACP:NADP+ oxidoreductase (rxn05372_c0), EC 1.1.1.0
   NADPH + H+ + 10-methyl-3-oxo-dodecanoyl-ACP ⇌ NADP + 10-methyl-3-hydroxy-dodecanoyl-ACP  (cytosol)
   Genes: CIHHOC_10480

205. 10-methyl-3-hydroxy-dodecanoyl-ACP hydro-lyase (rxn05373_c0), EC 4.2.1.0
   10-methyl-3-hydroxy-dodecanoyl-ACP ⇌ H2O + 10-methyl-trans-dodec-2-enoyl-ACP  (cytosol)
   Genes: CIHHOC_10465

206. 12-methyl-3-oxo-tridecanoyl-ACP:NADP+ oxidoreductase (rxn05426_c0), EC 1.1.1.0
   NADPH + H+ + 12-methyl-3-oxo-tridecanoyl-ACP ⇌ NADP + 12-methyl-3-hydroxy-tridecanoyl-ACP  (cytosol)
   Genes: CIHHOC_10480

207. polyphosphate kinase (rxn00104_c0), EC 2.7.4.1
   ATP + PPi + H+ ⇌ ADP + Triphosphate  (cytosol)
   Genes: CIHHOC_06670

208. adenylate kinase (Inorganic triphosphate) (rxn10052_c0)
   AMP + Triphosphate ⇌ ADP + PPi  (cytosol)
   Genes: CIHHOC_12305

209. [c0] (rxn42230_c0), EC 2.5.1.17
   2 ATP + Reduced-Flavoproteins + 2 Cbi(II) ⇌ 3 H+ + 2 Triphosphate + 2 Adenosyl cobinamide + Oxidized-Flavoproteins  (cytosol)
   Genes: CIHHOC_01700

210. Nucleoside triphosphate pyrophosphorylase (dttp) (rxn09014_c0), EC 3.6.1.-
   H2O + TTP → PPi + 2 H+ + dTMP  (cytosol)
   Genes: CIHHOC_04020

211. diacylglycerol kinase (n-C14:0) (rxn08295_c0), EC 2.7.1.107
   ATP + 1,2-Diacyl-sn-glycerol ditetradecanoyl → ADP + 1,2-ditetradecanoyl-sn-glycerol 3-phosphate  (cytosol)
   Genes: CIHHOC_06435 or CIHHOC_12250

212. 4-(phosphonooxy)threonine:NAD oxidoreductase (rxn11663_c0), EC 1.1.1.262
   NAD + 4-(Phosphonooxy)-threonine → NADH + CO2 + 3-Amino-2-oxopropyl phosphate  (cytosol)
   Genes: CIHHOC_03605 or CIHHOC_05760 or CIHHOC_16155

213. diacylglycerol kinase (n-C16:1) (rxn08298_c0), EC 2.7.1.107
   ATP + 1,2-Diacyl-sn-glycerol dihexadec-9-enoyl → ADP + 1,2-dihexadec-9-enoyl-sn-glycerol 3-phosphate  (cytosol)
   Genes: CIHHOC_06435 or CIHHOC_12250

214. CDP-diacylglycerol synthetase (n-C16:1) (rxn08310_c0), EC 2.7.7.41
   CTP + 1,2-dihexadec-9-enoyl-sn-glycerol 3-phosphate → PPi + H+ + CDP-1,2-dihexadec-9-enoylglycerol  (cytosol)
   Genes: CIHHOC_11090

215. acetyl-CoA:corrinoid protein O-acetyltransferase (rxn12080_c0), EC 2.3.1.169
   Acetyl-CoA + 2 H+ + Corrinoid ⇌ CoA + CO + Methylcorrinoid  (cytosol)
   Genes: CIHHOC_07720 or CIHHOC_07725 or CIHHOC_15165

216. quinol:coenzyme-F420 oxidoreductase (rxn40330_c0), EC 1.1.98.4
   Coenzyme F420 + Reduced quinone ⇌ Reduced coenzyme F420 + C15602  (cytosol)
   Genes: CIHHOC_06065

217. trans,trans,cis-geranylgeranyl-diphosphate:isopentenyl-diphosphategeranylgeranylcistransferase (rxn14061_c0), EC 2.5.1.-, 2.5.1.31
   Isopentenyldiphosphate + trans,trans,cis-Geranylgeranyl diphosphate → PPi + H+ + ditrans,dicis-Pentaprenyl diphosphate  (cytosol)
   Genes: CIHHOC_11095

218. ditrans,dicis-pentaprenyl-diphosphate:isopentenyl-diphosphatepentaprenylcistransferase (rxn14333_c0), EC 2.5.1.-, 2.5.1.31
   Isopentenyldiphosphate + ditrans,dicis-Pentaprenyl diphosphate → PPi + H+ + ditrans,tricis-Hexaprenyl diphosphate  (cytosol)
   Genes: CIHHOC_11095

219. ditrans,tricis-hexaprenyl-diphosphate:isopentenyl-diphosphatehexaprenylcistransferase (rxn14334_c0), EC 2.5.1.-, 2.5.1.31
   Isopentenyldiphosphate + ditrans,tricis-Hexaprenyl diphosphate → PPi + H+ + ditrans,tetracis-Heptaprenyl diphosphate  (cytosol)
   Genes: CIHHOC_11095

220. ditrans,tetracis-heptaprenyl-diphosphate:isopentenyl-diphosphateheptaprenylcistransferase (rxn14040_c0), EC 2.5.1.-, 2.5.1.31
   Isopentenyldiphosphate + ditrans,tetracis-Heptaprenyl diphosphate → PPi + H+ + ditrans,pentacis-Octaprenyl diphosphate  (cytosol)
   Genes: CIHHOC_11095

221. ditrans,pentacis-octaprenyl-diphosphate:isopentenyl-diphosphateoctaprenylcistransferase (rxn14011_c0), EC 2.5.1.-, 2.5.1.31
   Isopentenyldiphosphate + ditrans,pentacis-Octaprenyl diphosphate → PPi + H+ + ditrans,hexacis-Nonaprenyl diphosphate  (cytosol)
   Genes: CIHHOC_11095

222. ditrans,hexacis-nonaprenyl-diphosphate:isopentenyl-diphosphatenonaprenylcistransferase (rxn13957_c0), EC 2.5.1.-, 2.5.1.31
   Isopentenyldiphosphate + ditrans,hexacis-Nonaprenyl diphosphate → PPi + H+ + all trans Decaprenyl diphosphate  (cytosol)
   Genes: CIHHOC_11095

223. di-trans,poly-cis-decaprenyl-diphosphate:isopentenyl-diphosphate undecaprenylcistransferase (rxn05030_c0), EC 2.5.1.-, 2.5.1.31
   Isopentenyldiphosphate + all trans Decaprenyl diphosphate → PPi + H+ + Bactoprenyl diphosphate  (cytosol)
   Genes: CIHHOC_11095

224. rxn04132 (rxn04132_c0)
   H2O + 5-Hydroxyisourate → CO2 + H+ + (R)-Allantoin  (cytosol)

225. ATP aminohydrolase (rxn00064_c0), EC 3.5.4.18
   H2O + ATP + H+ → NH3 + ITP  (cytosol)

226. rxn04133 (rxn04133_c0)
   H2O + 5-Hydroxyisourate → CO2 + H+ + Allantoin  (cytosol)

227. enterobactin Fe(III) binding (spontaneous) (rxn08502_e0)
   Enterobactin + fe3 ⇌ Fe-enterochlin  (extracellular)

228. 2C-methyl-D-erythritol 2,4 cyclodiphosphate dehydratase (rxn05293_c0)
   NADH + H+ + 2-C-methyl-D-erythritol2-4-cyclodiphosphate → H2O + NAD + 1-Hydroxy-2-methyl-2-butenyl 4-diphosphate  (cytosol)

229. NCAIR synthetase and NCAIR mutase (rxn05229_c0)
   ATP + H2CO3 + AIR → ADP + Phosphate + H+ + 5'-Phosphoribosyl-4-carboxy-5-aminoimidazole  (cytosol)

230. sulfoethylcysteine synthase (rxn10598_c0)
   NADH + H+ + 2-(sulfomethyl)thiazolidine-4-carboxylic acid → NAD + sulfoethylcysteine  (cytosol)

231. (1R,2S)-1-hydroxybutane-1,2,4-tricarboxylate:NAD+ oxidoreductase (decarboxylating) (rxn03324_c0), EC 1.1.1.155, 1.1.1.87
   Homoisocitrate + NAD → Oxaloglutarate + NADH + H+  (cytosol)

232. (1R,2S)-1-hydroxybutane-1,2,4-tricarboxylate:NAD+ oxidoreductase (decarboxylating) (rxn01420_c0), EC 1.1.1.87
   H+ + Oxaloglutarate → CO2 + 2-Oxoadipate  (cytosol)

233. nitrite Reductase (Ubiquinole-8, periplasm) (rxn13647_c0)
   2 H+ + Nitrite + 3 Ubiquinol-8 → 2 H2O + NH3 + 3 Ubiquinone-8  (cytosol)

234. 7,8-didemethyl-8-hydroxy-5-deazariboflavin synthetase (rxn10499_c0)
   H2O + 2 NADP + p-hydroxyphenylpyruvate + 4--1-D-Ribitylamino-5-aminouracil → 7,8-didemethyl-8-hydroxy-5-deazariboflavin + 2 NADPH + NH3 + 2 H+ + Oxalate  (cytosol)

235. aldehyde dehydrogenase (glyoxylate, NAD) (rxn05734_c0)
   H2O + NAD + Glyoxalate ⇌ NADH + 2 H+ + Oxalate  (cytosol)
   Genes: CIHHOC_05495 or CIHHOC_15690

236. Glycolate oxidase (rxn08655_c0)
   Glycolate + Ubiquinone-8 → Glyoxalate + Ubiquinol-8  (cytosol)

237. RXN-13329 (rxn23589_c0)
   NH3 + Glyoxalate → H2O + Iminoglycine  (cytosol)

238. threo-iso(homo)3citrate dehydrogenase (rxn10611_c0)
   NAD + (-)threo-iso(homo)3citrate → 2-oxooctanedioic acid + NADH + CO2  (cytosol)

239. alpha-ketosubmerate decarboxylase (rxn10437_c0)
   H+ + 2-oxooctanedioic acid → CO2 + 7-oxoheptanoic acid  (cytosol)

240. 2-phospho-L-lactate synthase (rxn10420_c0)
   GTP + L-Lactate → GDP + H+ + 2-phospho-L-lactate  (cytosol)

241. LPPG synthetase (rxn10567_c0)
   2-phospho-L-lactate + GTP → lactyl-(2)-diphospho-(5')-guanosine + PPi  (cytosol)

242. Thiosulfate:ferricytochrome-c oxidoreductase (rxn00023_c0), EC 1.8.2.2
   2 H+ + 2 Cytochrome c2+ + Tetrathionate → 2 Cytochrome c3+ + 2 H2S2O3  (cytosol)

243. O3-acetyl-L-serine:thiosulfate 2-amino-2-carboxyethyltransferase (reducing, L-cysteine-forming) (rxn05733_c0), EC 2.5.1.47, 2.5.1.49
   H2S2O3 + O-Acetyl-L-serine + trdrd → Acetate + H+ + Sulfite + L-Cysteine + trdox  (cytosol)
   Genes: CIHHOC_04410 or CIHHOC_08010 or CIHHOC_10535

244. peptide-methionine:thioredoxin-disulfide S-oxidoreductase (rxn07438_c0), EC 1.8.4.12
   H2O + trdox + Peptide-L-methionine ⇌ trdrd + Peptide-L-methionine (R)-S-oxide  (cytosol)
   Genes: CIHHOC_14960

245. threo-iso(homo)2citrate dehydrogenase (rxn10610_c0)
   NAD + (-)threo-iso(homo)2citrate → NADH + CO2 + 2-oxoheptanedioic acid  (cytosol)

246. alpha-ketopimelate:CoA ligase (rxn10435_c0)
   2-oxoheptanedioic acid + H2O + Acetyl-CoA → (R)-(homo)3citrate + CoA + H+  (cytosol)

247. biotin-carboxyl-carrier-protein:carbon-dioxide ligase (ADP-forming) (rxn06672_c0), EC 6.3.4.14
   ATP + H2CO3 + Holo-[carboxylase] → ADP + Phosphate + H+ + Carboxybiotin-carboxyl-carrier protein  (cytosol)
   Genes: CIHHOC_00305 and (CIHHOC_10470 or CIHHOC_12685) and (CIHHOC_10460 or CIHHOC_12680)

248. Acetyl-CoA:carbon-dioxide ligase (ADP-forming) (rxn06673_c0), EC 6.4.1.2
   Acetyl-CoA + Carboxybiotin-carboxyl-carrier protein → Malonyl-CoA + Holo-[carboxylase]  (cytosol)
   Genes: (CIHHOC_08720 or CIHHOC_10455) and CIHHOC_08720

249. 3-(indol-3-yl)pyruvate:ferredoxin oxidoreductase (decarboxylating,CoA-indole-acetylating) (rxn07193_c0), EC 1.2.7.8
   CoA + Indolepyruvate + Oxidizedferredoxin ⇌ CO2 + S-2-(Indol-3-yl)acetyl-CoA + Reducedferredoxin  (cytosol)
   Genes: (CIHHOC_01665 or CIHHOC_11640) and (CIHHOC_01670 or CIHHOC_11635)

250. hydrogen:ferredoxin oxidoreductase (rxn05759_c0), EC 1.12.7.2, 1.12.99.-
   2 H+ + 2 Reducedferredoxin ⇌ 2 Oxidizedferredoxin + H2  (cytosol)
   Genes: CIHHOC_08960